AGORA2 Parabacteroides sp D25: Transport, periplasmatic (part 1 of 3)
Organism: Parabacteroides sp D25
513 reactions.
Reactions are grouped by the subsystem they have in other AGORA2 strains.

reaction | equation | compartment | EC | gene rule | PMID
12DGR180tex: 1,2-Diacyl-sn-glycerol (dioctadecanoyl, n-C18:0) diffusion extracellular to periplasm | 1,2-Diacyl-sn-glycerol (dioctadecanoyl, n-C18:0) [extracellular] ⇌ 1,2-Diacyl-sn-glycerol (dioctadecanoyl, n-C18:0) [periplasm] | several | - | - | -
12DGR180tipp: 1,2 diacylglycerol transport (extracellular to cytoplasm, n-C18:0), periplasmatic | 1,2-Diacyl-sn-glycerol (dioctadecanoyl, n-C18:0) [periplasm] → 1,2-Diacyl-sn-glycerol (dioctadecanoyl, n-C18:0) [cytoplasm] | several | - | - | -
1HIBUPGLU_Stex: 1-hydroxy S-ibuprofen-glucuronide diffusion extracellular to periplasm | 1-hydroxy S-ibuprofen-glucuronide [extracellular] ⇌ 1-hydroxy S-ibuprofen-glucuronide [periplasm] | several | - | - | -
1HIBUP_Stex: 1-hydroxy S-ibuprofen diffusion extracellular to periplasm | 1-hydroxy S-ibuprofen [extracellular] ⇌ 1-hydroxy S-ibuprofen [periplasm] | several | - | - | -
1HMDGLUCtex: 1-OH-midazolam-glucuronide diffusion extracellular to periplasm | 1-OH-midazolam-glucuronide [extracellular] ⇌ 1-OH-midazolam-glucuronide [periplasm] | several | - | - | -
1OHMDZtex: 1-OH-midazolam diffusion extracellular to periplasm | 1-OH-midazolam [extracellular] ⇌ 1-OH-midazolam [periplasm] | several | - | - | -
26DAP_Mtex: meso-2,6-Diaminoheptanedioate diffusion extracellular to periplasm | meso-2,6-Diaminoheptanedioate [extracellular] ⇌ meso-2,6-Diaminoheptanedioate [periplasm] | several | - | - | -
26DAPt2rpp: meso-2,6-Diaminoheptanedioate transport via proton symport, reversible, periplasmatic | meso-2,6-Diaminoheptanedioate [periplasm] + H+ [periplasm] ⇌ meso-2,6-Diaminoheptanedioate [cytoplasm] + H+ [cytoplasm] | several | - | - | -
2HATVACIDGLUCtex: 2-hydroxy-atorvastatin-acyl-glucuronide diffusion extracellular to periplasm | 2-hydroxy-atorvastatin-acyl-glucuronide [extracellular] ⇌ 2-hydroxy-atorvastatin-acyl-glucuronide [periplasm] | several | - | - | -
2HATVACIDtex: 2-hydroxy-atorvastatin-acid / ortho-hydroxy-atorvastatin acid diffusion extracellular to periplasm | 2-hydroxy-atorvastatin-acid / ortho-hydroxy-atorvastatin acid [extracellular] ⇌ 2-hydroxy-atorvastatin-acid / ortho-hydroxy-atorvastatin acid [periplasm] | several | - | - | -
2HATVLACGLUCtex: 2-hydroxy-atorvastatin-lactone-glucuronide diffusion extracellular to periplasm | 2-hydroxy-atorvastatin-lactone-glucuronide [extracellular] ⇌ 2-hydroxy-atorvastatin-lactone-glucuronide [periplasm] | several | - | - | -
2HATVLACtex: 2-hydroxy-atorvastatin-lactone / ortho-hydroxy-atorvastatin lactone diffusion extracellular to periplasm | 2-hydroxy-atorvastatin-lactone / ortho-hydroxy-atorvastatin lactone [extracellular] ⇌ 2-hydroxy-atorvastatin-lactone / ortho-hydroxy-atorvastatin lactone [periplasm] | several | - | - | -
2HIBUPGLU_Stex: 2-hydroxy S-ibuprofen-glucuronide diffusion extracellular to periplasm | 2-hydroxy S-ibuprofen-glucuronide [extracellular] ⇌ 2-hydroxy S-ibuprofen-glucuronide [periplasm] | several | - | - | -
2HIBUP_Stex: 2-hydroxy-S-ibuprofen diffusion extracellular to periplasm | 2-hydroxy-S-ibuprofen [extracellular] ⇌ 2-hydroxy-S-ibuprofen [periplasm] | several | - | - | -
2HYOXPLACtex: 2-Hydroxyphenylacetate diffusion extracellular to periplasm | 2-Hydroxyphenylacetate [extracellular] ⇌ 2-Hydroxyphenylacetate [periplasm] | several | - | - | -
2HYOXPLACt2rpp: 2-Hydroxyphenylacetate transport in via proton symport reversible, periplasmatic | 2-Hydroxyphenylacetate [periplasm] + H+ [periplasm] ⇌ 2-Hydroxyphenylacetate [cytoplasm] + H+ [cytoplasm] | several | - | - | -
2OH_CBZ_GLCtex: 2-Hydroxy Carbamazepine Glucuronide diffusion extracellular to periplasm | 2-Hydroxy Carbamazepine Glucuronide [extracellular] ⇌ 2-Hydroxy Carbamazepine Glucuronide [periplasm] | several | - | - | -
2OH_CBZtex: 2-Hydroxycarbamazepine diffusion extracellular to periplasm | 2-Hydroxycarbamazepine [extracellular] ⇌ 2-Hydroxycarbamazepine [periplasm] | several | - | - | -
2OH_MTZ_GLCtex: 2-Hydroxymetronidazole Glucuronide diffusion extracellular to periplasm | 2-Hydroxymetronidazole Glucuronide [extracellular] ⇌ 2-Hydroxymetronidazole Glucuronide [periplasm] | several | - | - | -
2OH_MTZtex: 2-Hydroxymetronidazole diffusion extracellular to periplasm | 2-Hydroxymetronidazole [extracellular] ⇌ 2-Hydroxymetronidazole [periplasm] | several | - | - | -
3HIBUPGLU_Stex: 3-hydroxy S-ibuprofen-glucuronide diffusion extracellular to periplasm | 3-hydroxy S-ibuprofen-glucuronide [extracellular] ⇌ 3-hydroxy S-ibuprofen-glucuronide [periplasm] | several | - | - | -
3HIBUP_Stex: 3-hydroxy S-ibuprofen diffusion extracellular to periplasm | 3-hydroxy S-ibuprofen [extracellular] ⇌ 3-hydroxy S-ibuprofen [periplasm] | several | - | - | -
3MEACMPtex: 3-methoxy-acetaminophen diffusion extracellular to periplasm | 3-methoxy-acetaminophen [extracellular] ⇌ 3-methoxy-acetaminophen [periplasm] | several | - | - | -
3OH_CBZ_GLCtex: 3-Hydroxy Carbamazepine Glucuronide diffusion extracellular to periplasm | 3-Hydroxy Carbamazepine Glucuronide [extracellular] ⇌ 3-Hydroxy Carbamazepine Glucuronide [periplasm] | several | - | - | -
3OH_CBZtex: 3-Hydroxycarbamazepine diffusion extracellular to periplasm | 3-Hydroxycarbamazepine [extracellular] ⇌ 3-Hydroxycarbamazepine [periplasm] | several | - | - | -
3OH_DLOR_GLCtex: 3-Hydroxydesloratadine Glucuronide diffusion extracellular to periplasm | 3-Hydroxydesloratadine Glucuronide [extracellular] ⇌ 3-Hydroxydesloratadine Glucuronide [periplasm] | several | - | - | -
3OH_DLORtex: 3-Hydroxydesloratadine diffusion extracellular to periplasm | 3-Hydroxydesloratadine [extracellular] ⇌ 3-Hydroxydesloratadine [periplasm] | several | - | - | -
3OH_MDEA_GLCtex: 3-Hydroxy N-Desethylamiodarone Glucuronide (3-Hydroxy_MDEA_Glc) (M15) diffusion extracellular to periplasm | 3-Hydroxy N-Desethylamiodarone Glucuronide (3-Hydroxy_MDEA_Glc) (M15) [extracellular] ⇌ 3-Hydroxy N-Desethylamiodarone Glucuronide (3-Hydroxy_MDEA_Glc) (M15) [periplasm] | several | - | - | -
3OH_MDEAtex: 3-Hydroxy N-Desethylamiodarone (3-Hydroxy_MDEA) (M8) diffusion extracellular to periplasm | 3-Hydroxy N-Desethylamiodarone (3-Hydroxy_MDEA) (M8) [extracellular] ⇌ 3-Hydroxy N-Desethylamiodarone (3-Hydroxy_MDEA) (M8) [periplasm] | several | - | - | -
3OH_MXN_GLCtex: 3-Hydroxymorphinan O-Glucuronide diffusion extracellular to periplasm | 3-Hydroxymorphinan O-Glucuronide [extracellular] ⇌ 3-Hydroxymorphinan O-Glucuronide [periplasm] | several | - | - | -
3OH_MXNtex: 3-Hydroxymorphinan diffusion extracellular to periplasm | 3-Hydroxymorphinan [extracellular] ⇌ 3-Hydroxymorphinan [periplasm] | several | - | - | -
4DH_TPNO_1GLCtex: 4-Dehydroxytempol 1-O-Glucuronide diffusion extracellular to periplasm | 4-Dehydroxytempol 1-O-Glucuronide [extracellular] ⇌ 4-Dehydroxytempol 1-O-Glucuronide [periplasm] | several | - | - | -
4DH_TPNOtex: 4-Dehydroxytempol diffusion extracellular to periplasm | 4-Dehydroxytempol [extracellular] ⇌ 4-Dehydroxytempol [periplasm] | several | - | - | -
4HMDGLUCtex: 4-OH-midazolam-glucuronide diffusion extracellular to periplasm | 4-OH-midazolam-glucuronide [extracellular] ⇌ 4-OH-midazolam-glucuronide [periplasm] | several | - | - | -
4OHMDZtex: 4-OH-midazolam diffusion extracellular to periplasm | 4-OH-midazolam [extracellular] ⇌ 4-OH-midazolam [periplasm] | several | - | - | -
4OH_DCF_GLCtex: 4-Hydroxydiclofenac Glucuronide diffusion extracellular to periplasm | 4-Hydroxydiclofenac Glucuronide [extracellular] ⇌ 4-Hydroxydiclofenac Glucuronide [periplasm] | several | - | - | -
4OH_DCFtex: 4-Hydroxydiclofenac diffusion extracellular to periplasm | 4-Hydroxydiclofenac [extracellular] ⇌ 4-Hydroxydiclofenac [periplasm] | several | - | - | -
4OH_KP_GLCtex: 4-Hydroxybenzyl Ketoprofen Glucuronide diffusion extracellular to periplasm | 4-Hydroxybenzyl Ketoprofen Glucuronide [extracellular] ⇌ 4-Hydroxybenzyl Ketoprofen Glucuronide [periplasm] | several | - | - | -
4OH_KPtex: 4-Hydroxybenzyl Ketoprofen diffusion extracellular to periplasm | 4-Hydroxybenzyl Ketoprofen [extracellular] ⇌ 4-Hydroxybenzyl Ketoprofen [periplasm] | several | - | - | -
4OH_LEVOLE_GLCtex: 4-Hydroxy Levamisole Glucuronide diffusion extracellular to periplasm | 4-Hydroxy Levamisole Glucuronide [extracellular] ⇌ 4-Hydroxy Levamisole Glucuronide [periplasm] | several | - | - | -
4OH_LEVOLEtex: 4-Hydroxy Levamisole (M1) diffusion extracellular to periplasm | 4-Hydroxy Levamisole (M1) [extracellular] ⇌ 4-Hydroxy Levamisole (M1) [periplasm] | several | - | - | -
4OH_METH_GLCtex: 4-Hydroxymethamphetamine Glucuronide diffusion extracellular to periplasm | 4-Hydroxymethamphetamine Glucuronide [extracellular] ⇌ 4-Hydroxymethamphetamine Glucuronide [periplasm] | several | - | - | -
4OH_METHtex: 4-Hydroxymethamphetamine diffusion extracellular to periplasm | 4-Hydroxymethamphetamine [extracellular] ⇌ 4-Hydroxymethamphetamine [periplasm] | several | - | - | -
4OH_PROPL_GLCtex: 4-Hydroxypropranolol Glucuronide diffusion extracellular to periplasm | 4-Hydroxypropranolol Glucuronide [extracellular] ⇌ 4-Hydroxypropranolol Glucuronide [periplasm] | several | - | - | -
4OH_PROPLtex: 4-Hydroxypropanolol diffusion extracellular to periplasm | 4-Hydroxypropanolol [extracellular] ⇌ 4-Hydroxypropanolol [periplasm] | several | - | - | -
4OH_TRZ_GLCtex: 4-Hydroxy Triazolam Glucuronide diffusion extracellular to periplasm | 4-Hydroxy Triazolam Glucuronide [extracellular] ⇌ 4-Hydroxy Triazolam Glucuronide [periplasm] | several | - | - | -
4OH_TRZtex: 4-Hydroxytriazolam diffusion extracellular to periplasm | 4-Hydroxytriazolam [extracellular] ⇌ 4-Hydroxytriazolam [periplasm] | several | - | - | -
4OH_VCZ_GLCtex: 4-Hydroxyvoriconazole Glucuronide diffusion extracellular to periplasm | 4-Hydroxyvoriconazole Glucuronide [extracellular] ⇌ 4-Hydroxyvoriconazole Glucuronide [periplasm] | several | - | - | -
4OH_VCZtex: 4-Hydroxyvoriconazole diffusion extracellular to periplasm | 4-Hydroxyvoriconazole [extracellular] ⇌ 4-Hydroxyvoriconazole [periplasm] | several | - | - | -
5FURAtex: 5-Fluorouracil diffusion extracellular to periplasm | 5-Fluorouracil [extracellular] ⇌ 5-Fluorouracil [periplasm] | several | - | - | -
5FURAtpp: 5-Fluorouracil transport via Faciliated Diffusion, periplasmatic | 5-Fluorouracil [periplasm] ⇌ 5-Fluorouracil [cytoplasm] | several | - | - | -
5OHFVSGLUtex: 5-hydroxy-fluvastatin-glucuronide diffusion extracellular to periplasm | 5-hydroxy-fluvastatin-glucuronide [extracellular] ⇌ 5-hydroxy-fluvastatin-glucuronide [periplasm] | several | - | - | -
5OHFVStex: 5-hydroxy-fluvastatin diffusion extracellular to periplasm | 5-hydroxy-fluvastatin [extracellular] ⇌ 5-hydroxy-fluvastatin [periplasm] | several | - | - | -
5OH_SULFP_GLCtex: 5-Hydroxy-Sulfapyridine-O-Glucuronide diffusion extracellular to periplasm | 5-Hydroxy-Sulfapyridine-O-Glucuronide [extracellular] ⇌ 5-Hydroxy-Sulfapyridine-O-Glucuronide [periplasm] | several | - | - | -
5OH_SULFPtex: 5-Hydroxy-Sulfapyridine diffusion extracellular to periplasm | 5-Hydroxy-Sulfapyridine [extracellular] ⇌ 5-Hydroxy-Sulfapyridine [periplasm] | several | - | - | -
6BHGLZGLCtex: 6-beta-OH-gliclazide-glucuronide diffusion extracellular to periplasm | 6-beta-OH-gliclazide-glucuronide [extracellular] ⇌ 6-beta-OH-gliclazide-glucuronide [periplasm] | several | - | - | -
6BHGLZtex: 6-beta-OH-gliclazide diffusion extracellular to periplasm | 6-beta-OH-gliclazide [extracellular] ⇌ 6-beta-OH-gliclazide [periplasm] | several | - | - | -
6OHFVSGLUtex: 6-hydroxy-fluvastatin-glucuronide diffusion extracellular to periplasm | 6-hydroxy-fluvastatin-glucuronide [extracellular] ⇌ 6-hydroxy-fluvastatin-glucuronide [periplasm] | several | - | - | -
6OHFVStex: 6-hydroxy-fluvastatin diffusion extracellular to periplasm | 6-hydroxy-fluvastatin [extracellular] ⇌ 6-hydroxy-fluvastatin [periplasm] | several | - | - | -
7A_CZPtex: 7-Aminoclonazepam diffusion extracellular to periplasm | 7-Aminoclonazepam [extracellular] ⇌ 7-Aminoclonazepam [periplasm] | several | - | - | -
t7ACZPpp: 7-Aminoclonazepam transport, reversible, hypothetical reaction, periplasmatic | 7-Aminoclonazepam [periplasm] ⇌ 7-Aminoclonazepam [cytoplasm] | several | - | - | -
7BHGLZGLCtex: 7-beta-OH-gliclazide-glucuronide diffusion extracellular to periplasm | 7-beta-OH-gliclazide-glucuronide [extracellular] ⇌ 7-beta-OH-gliclazide-glucuronide [periplasm] | several | - | - | -
7BHGLZtex: 7-beta-OH-gliclazide diffusion extracellular to periplasm | 7-beta-OH-gliclazide [extracellular] ⇌ 7-beta-OH-gliclazide [periplasm] | several | - | - | -
7OH_EFV_GLCtex: 7-hydroxy-Efavirenz Glucuronide diffusion extracellular to periplasm | 7-hydroxy-Efavirenz Glucuronide [extracellular] ⇌ 7-hydroxy-Efavirenz Glucuronide [periplasm] | several | - | - | -
7OH_EFVtex: 7-hydroxy-Efavirenz diffusion extracellular to periplasm | 7-hydroxy-Efavirenz [extracellular] ⇌ 7-hydroxy-Efavirenz [periplasm] | several | - | - | -
814DIOH_EFV_GLCtex: 8,14-Dihydroxyefavirenz Glucuronide diffusion extracellular to periplasm | 8,14-Dihydroxyefavirenz Glucuronide [extracellular] ⇌ 8,14-Dihydroxyefavirenz Glucuronide [periplasm] | several | - | - | -
814DIOH_EFVtex: 8,14-Dihydroxyefavirenz diffusion extracellular to periplasm | 8,14-Dihydroxyefavirenz [extracellular] ⇌ 8,14-Dihydroxyefavirenz [periplasm] | several | - | - | -
8OH_EFV_GLCtex: 8-hydroxy-Efavirenz Glucuronide diffusion extracellular to periplasm | 8-hydroxy-Efavirenz Glucuronide [extracellular] ⇌ 8-hydroxy-Efavirenz Glucuronide [periplasm] | several | - | - | -
8OH_EFVtex: 8-hydroxy-Efavirenz diffusion extracellular to periplasm | 8-hydroxy-Efavirenz [extracellular] ⇌ 8-hydroxy-Efavirenz [periplasm] | several | - | - | -
ACMPGLUtex: Acetaminophen glucuronide diffusion extracellular to periplasm | Acetaminophen glucuronide [extracellular] ⇌ Acetaminophen glucuronide [periplasm] | several | - | - | -
ACMP_GLCtex: Acetaminophen Glucuronide diffusion extracellular to periplasm | Acetaminophen Glucuronide [extracellular] ⇌ Acetaminophen Glucuronide [periplasm] | several | - | - | -
ACMPtex: acetaminophen/ paracetamol diffusion extracellular to periplasm | acetaminophen/ paracetamol [extracellular] ⇌ acetaminophen/ paracetamol [periplasm] | several | - | - | -
AC_AMN_B_GLY_GLCtex: Acetyl 4-Aminobenzoylglycine Glucuronide diffusion extracellular to periplasm | Acetyl 4-Aminobenzoylglycine Glucuronide [extracellular] ⇌ Acetyl 4-Aminobenzoylglycine Glucuronide [periplasm] | several | - | - | -
AC_AMN_B_GLYtex: Acetyl 4-Aminobenzoylglycine diffusion extracellular to periplasm | Acetyl 4-Aminobenzoylglycine [extracellular] ⇌ Acetyl 4-Aminobenzoylglycine [periplasm] | several | - | - | -
ACtex: acetate diffusion extracellular to periplasm | Acetate [extracellular] ⇌ Acetate [periplasm] | several | - | - | -
ACtrpp: acetate transporter, periplasmatic | Acetate [periplasm] ⇌ Acetate [cytoplasm] | several | - | - | -
ADNtex: Adenosine diffusion extracellular to periplasm | Adenosine [extracellular] ⇌ Adenosine [periplasm] | several | - | - | -
ADNCNT3tcpp: Adenosine Transport Cnt3, periplasmatic | Adenosine [periplasm] + H+ [periplasm] ⇌ Adenosine [cytoplasm] + H+ [cytoplasm] | several | - | - | -
ADOCBLtex: Adenosylcobalamin diffusion extracellular to periplasm | Adenosylcobalamin [extracellular] ⇌ Adenosylcobalamin [periplasm] | several | - | - | -
ADOCBLabcpp: Adenosylcobalamin transport via ABC system, periplasmatic | Adenosylcobalamin [periplasm] + ATP [cytoplasm] + H2O [cytoplasm] → Adenosylcobalamin [cytoplasm] + ADP [cytoplasm] + H+ [cytoplasm] + phosphate [cytoplasm] | several | - | - | -
ALPZ_4OH_GLCtex: 4-Hydroxyalprazolam Glucuronide diffusion extracellular to periplasm | 4-Hydroxyalprazolam Glucuronide [extracellular] ⇌ 4-Hydroxyalprazolam Glucuronide [periplasm] | several | - | - | -
ALPZ_4OHtex: 4-Hydroxyalprazolam diffusion extracellular to periplasm | 4-Hydroxyalprazolam [extracellular] ⇌ 4-Hydroxyalprazolam [periplasm] | several | - | - | -
ALPZ_AOH_GLCtex: Alpha-Hydroxyalprazolam Glucuronide diffusion extracellular to periplasm | Alpha-Hydroxyalprazolam Glucuronide [extracellular] ⇌ Alpha-Hydroxyalprazolam Glucuronide [periplasm] | several | - | - | -
ALPZ_AOHtex: Alpha-Hydroxyalprazolam diffusion extracellular to periplasm | Alpha-Hydroxyalprazolam [extracellular] ⇌ Alpha-Hydroxyalprazolam [periplasm] | several | - | - | -
AM14_GLCtex: Desmethylalfentanil Glucuronide (AM14 Glucuronide) diffusion extracellular to periplasm | Desmethylalfentanil Glucuronide (AM14 Glucuronide) [extracellular] ⇌ Desmethylalfentanil Glucuronide (AM14 Glucuronide) [periplasm] | several | - | - | -
AM14tex: Desmethylalfentanil (AM14) diffusion extracellular to periplasm | Desmethylalfentanil (AM14) [extracellular] ⇌ Desmethylalfentanil (AM14) [periplasm] | several | - | - | -
AM1CCStex: AM1c (cyclosporine) diffusion extracellular to periplasm | AM1c (cyclosporine) [extracellular] ⇌ AM1c (cyclosporine) [periplasm] | several | - | - | -
AM1CGLCtex: AM1c-glucuronide (cyclosporine) diffusion extracellular to periplasm | AM1c-glucuronide (cyclosporine) [extracellular] ⇌ AM1c-glucuronide (cyclosporine) [periplasm] | several | - | - | -
AM5_GLCtex: N-(4-Hydroxyphenyl)Propanamide Glucuronide (AM5 Glucuronide) diffusion extracellular to periplasm | N-(4-Hydroxyphenyl)Propanamide Glucuronide (AM5 Glucuronide) [extracellular] ⇌ N-(4-Hydroxyphenyl)Propanamide Glucuronide (AM5 Glucuronide) [periplasm] | several | - | - | -
AM5tex: N-(4-Hydroxyphenyl)Propanamide (AM5) diffusion extracellular to periplasm | N-(4-Hydroxyphenyl)Propanamide (AM5) [extracellular] ⇌ N-(4-Hydroxyphenyl)Propanamide (AM5) [periplasm] | several | - | - | -
AM6_GLCtex: Desmethylnoralfentanil Glucuronide (AM6 Glucuronide) diffusion extracellular to periplasm | Desmethylnoralfentanil Glucuronide (AM6 Glucuronide) [extracellular] ⇌ Desmethylnoralfentanil Glucuronide (AM6 Glucuronide) [periplasm] | several | - | - | -
AM6tex: Desmethylnoralfentanil (AM6) diffusion extracellular to periplasm | Desmethylnoralfentanil (AM6) [extracellular] ⇌ Desmethylnoralfentanil (AM6) [periplasm] | several | - | - | -
AMIO_C_GLCtex: Carboxylamiodarone Glucuronide (M19) diffusion extracellular to periplasm | Carboxylamiodarone Glucuronide (M19) [extracellular] ⇌ Carboxylamiodarone Glucuronide (M19) [periplasm] | several | - | - | -
AMIO_Ctex: Carboxylamiodarone (M12) diffusion extracellular to periplasm | Carboxylamiodarone (M12) [extracellular] ⇌ Carboxylamiodarone (M12) [periplasm] | several | - | - | -
AMIO_GLCtex: Amiodarone Glucuronide (M16) diffusion extracellular to periplasm | Amiodarone Glucuronide (M16) [extracellular] ⇌ Amiodarone Glucuronide (M16) [periplasm] | several | - | - | -
AMIOtex: Amiodarone diffusion extracellular to periplasm | Amiodarone [extracellular] ⇌ Amiodarone [periplasm] | several | - | - | -
AMNTD_M6_GLCtex: Amantadine M6 Glucuronide diffusion extracellular to periplasm | Amantadine M6 Glucuronide [extracellular] ⇌ Amantadine M6 Glucuronide [periplasm] | several | - | - | -
AMNTD_M6tex: Oxidation Product Of M3 M6 diffusion extracellular to periplasm | Oxidation Product Of M3 M6 [extracellular] ⇌ Oxidation Product Of M3 M6 [periplasm] | several | - | - | -
AMN_B_GLY_GLCtex: 4-Aminobenzoylglycine Glucuronide diffusion extracellular to periplasm | 4-Aminobenzoylglycine Glucuronide [extracellular] ⇌ 4-Aminobenzoylglycine Glucuronide [periplasm] | several | - | - | -
AMN_B_GLYtex: 4-Aminobenzoylglycine diffusion extracellular to periplasm | 4-Aminobenzoylglycine [extracellular] ⇌ 4-Aminobenzoylglycine [periplasm] | several | - | - | -
ANZPtex: 7-Amino Nitrozepam diffusion extracellular to periplasm | 7-Amino Nitrozepam [extracellular] ⇌ 7-Amino Nitrozepam [periplasm] | several | - | - | -
tANZPpp: 7-Amino Nitrozepam transport, reversible, hypothetical reaction, periplasmatic | 7-Amino Nitrozepam [periplasm] ⇌ 7-Amino Nitrozepam [cytoplasm] | several | - | - | -
ARABTTRtex: Arabinotriose diffusion extracellular to periplasm | Arabinotriose [extracellular] ⇌ Arabinotriose [periplasm] | several | - | - | -
ARAB_Ltex: L-arabinose diffusion extracellular to periplasm | L-arabinose [extracellular] ⇌ L-arabinose [periplasm] | several | - | - | -
ARSENBtex: Arsenobetaine diffusion extracellular to periplasm | Arsenobetaine [extracellular] ⇌ Arsenobetaine [periplasm] | several | - | - | -
ARSENBabcpp: arsenobetaine transport in via ABC system, periplasmatic | Arsenobetaine [periplasm] + ATP [cytoplasm] + H2O [cytoplasm] → ADP [cytoplasm] + Arsenobetaine [cytoplasm] + H+ [cytoplasm] + phosphate [cytoplasm] | several | - | - | -
ATVACIDtex: atorvastatin-acid diffusion extracellular to periplasm | atorvastatin-acid [extracellular] ⇌ atorvastatin-acid [periplasm] | several | - | - | -
ATVACYLGLUCtex: atorvastatin-acyl-glucuronide / G2 diffusion extracellular to periplasm | atorvastatin-acyl-glucuronide / G2 [extracellular] ⇌ atorvastatin-acyl-glucuronide / G2 [periplasm] | several | - | - | -
ATVETHGLUCtex: atorvastatin-ether-glucuronide -G1 diffusion extracellular to periplasm | atorvastatin-ether-glucuronide -G1 [extracellular] ⇌ atorvastatin-ether-glucuronide -G1 [periplasm] | several | - | - | -
ATVLACGLUCtex: atorvastatin-lactone-ether-glucuronide / G3 diffusion extracellular to periplasm | atorvastatin-lactone-ether-glucuronide / G3 [extracellular] ⇌ atorvastatin-lactone-ether-glucuronide / G3 [periplasm] | several | - | - | -
ATVLACtex: atorvastatin-lactone diffusion extracellular to periplasm | atorvastatin-lactone [extracellular] ⇌ atorvastatin-lactone [periplasm] | several | - | - | -
BHPM_GLCtex: Bis-(P-Hydroxy-Phenyl)-Pyridyl-2-Methane Glucuronide diffusion extracellular to periplasm | Bis-(P-Hydroxy-Phenyl)-Pyridyl-2-Methane Glucuronide [extracellular] ⇌ Bis-(P-Hydroxy-Phenyl)-Pyridyl-2-Methane Glucuronide [periplasm] | several | - | - | -
BHPMtex: (Bis-(P-Hydroxyphenyl)-Pyridyl-2-Methane diffusion extracellular to periplasm | (Bis-(P-Hydroxyphenyl)-Pyridyl-2-Methane [extracellular] ⇌ (Bis-(P-Hydroxyphenyl)-Pyridyl-2-Methane [periplasm] | several | - | - | -
BILR_355tex: BILR 355 diffusion extracellular to periplasm | BILR 355 [extracellular] ⇌ BILR 355 [periplasm] | several | - | - | -
BILR_M10tex: BILR M10 diffusion extracellular to periplasm | BILR M10 [extracellular] ⇌ BILR M10 [periplasm] | several | - | - | -
BILR_M12tex: BILR M12 diffusion extracellular to periplasm | BILR M12 [extracellular] ⇌ BILR M12 [periplasm] | several | - | - | -
BILR_M14tex: BILR M14 diffusion extracellular to periplasm | BILR M14 [extracellular] ⇌ BILR M14 [periplasm] | several | - | - | -
BILR_M15tex: BILR M15 diffusion extracellular to periplasm | BILR M15 [extracellular] ⇌ BILR M15 [periplasm] | several | - | - | -
BILR_M16tex: BILR M16 diffusion extracellular to periplasm | BILR M16 [extracellular] ⇌ BILR M16 [periplasm] | several | - | - | -
BILR_M7tex: BILR M7 diffusion extracellular to periplasm | BILR M7 [extracellular] ⇌ BILR M7 [periplasm] | several | - | - | -
BRVtex: Brivudine diffusion extracellular to periplasm | Brivudine [extracellular] ⇌ Brivudine [periplasm] | several | - | - | -
BRVt2pp: Brivudine transport in via proton symport, periplasmatic | Brivudine [periplasm] + H+ [periplasm] → Brivudine [cytoplasm] + H+ [cytoplasm] | several | - | - | -
BSN_GLCtex: Bosentan Glucuronide diffusion extracellular to periplasm | Bosentan Glucuronide [extracellular] ⇌ Bosentan Glucuronide [periplasm] | several | - | - | -
BSNtex: Bosentan diffusion extracellular to periplasm | Bosentan [extracellular] ⇌ Bosentan [periplasm] | several | - | - | -
BVUtepp: (E)-5-(2-Bromovinyl)Uracil export, periplasmatic | (E)-5-(2-Bromovinyl)Uracil [cytoplasm] → (E)-5-(2-Bromovinyl)Uracil [periplasm] | several | - | - | -
BVUtex: (E)-5-(2-Bromovinyl)Uracil diffusion extracellular to periplasm | (E)-5-(2-Bromovinyl)Uracil [extracellular] ⇌ (E)-5-(2-Bromovinyl)Uracil [periplasm] | several | - | - | -
BZ_GLCtex: Benzoic Acid Glucuronide diffusion extracellular to periplasm | Benzoic Acid Glucuronide [extracellular] ⇌ Benzoic Acid Glucuronide [periplasm] | several | - | - | -
BZtex: benzoate diffusion extracellular to periplasm | benzoate [extracellular] ⇌ benzoate [periplasm] | several | - | - | -
C02528tex: chenodeoxycholate diffusion extracellular to periplasm | chenodeoxycholate [extracellular] ⇌ chenodeoxycholate [periplasm] | several | - | - | -
CA2tex: calcium(2+) diffusion extracellular to periplasm | calcium(2+) [extracellular] ⇌ calcium(2+) [periplasm] | several | 3.6.3.8 | - | -
CAt4ipp: Calcium transport via proton antiport, irreversible, periplasmatic | calcium(2+) [periplasm] + H+ [cytoplasm] → calcium(2+) [cytoplasm] + H+ [periplasm] | several | - | - | -
CARIBUPGLU_Stex: S-carboxy ibuprofen glucuronide diffusion extracellular to periplasm | S-carboxy ibuprofen glucuronide [extracellular] ⇌ S-carboxy ibuprofen glucuronide [periplasm] | several | - | - | -
CARIBUP_Stex: S-carboxy ibuprofen diffusion extracellular to periplasm | S-carboxy ibuprofen [extracellular] ⇌ S-carboxy ibuprofen [periplasm] | several | - | - | -
CBL1tex: Cob(I)alamin diffusion extracellular to periplasm | Cob(I)alamin [extracellular] ⇌ Cob(I)alamin [periplasm] | several | - | - | -
CBL1abcpp: Cob(1)alamin transport via ABC system, periplasmatic | ATP [cytoplasm] + Cob(I)alamin [periplasm] + H2O [cytoplasm] → ADP [cytoplasm] + Cob(I)alamin [cytoplasm] + H+ [cytoplasm] + phosphate [cytoplasm] | several | 3.6.3.33 | - | -
CBL2tex: Cob(II)alamin diffusion extracellular to periplasm | Cob(II)alamin [extracellular] ⇌ Cob(II)alamin [periplasm] | several | - | - | -
CBL2abcpp: Cob(II)alamin transport via ABC system, periplasmatic | ATP [cytoplasm] + Cob(II)alamin [periplasm] + H2O [cytoplasm] → ADP [cytoplasm] + Cob(II)alamin [cytoplasm] + H+ [cytoplasm] + phosphate [cytoplasm] | several | - | - | -
CBZ_GLCtex: Carbamazepine Glucuronide diffusion extracellular to periplasm | Carbamazepine Glucuronide [extracellular] ⇌ Carbamazepine Glucuronide [periplasm] | several | - | - | -
CBZtex: Carbamazepine diffusion extracellular to periplasm | Carbamazepine [extracellular] ⇌ Carbamazepine [periplasm] | several | - | - | -
CD2abc1pp: cadmium transport out via ABC system, periplasmatic | ATP [cytoplasm] + Cadmium [cytoplasm] + H2O [cytoplasm] → ADP [cytoplasm] + Cadmium [periplasm] + H+ [cytoplasm] + phosphate [cytoplasm] | several | - | - | -
CD2tex: Cadmium diffusion extracellular to periplasm | Cadmium [extracellular] ⇌ Cadmium [periplasm] | several | - | - | -
CD6168_GLCtex: CD6168 Glucuronide diffusion extracellular to periplasm | CD6168 Glucuronide [extracellular] ⇌ CD6168 Glucuronide [periplasm] | several | - | - | -
CD6168tex: CD6168 diffusion extracellular to periplasm | CD6168 [extracellular] ⇌ CD6168 [periplasm] | several | - | - | -
CHLPHNCL_GLCtex: Chloramphenicol 3-Glucuronide diffusion extracellular to periplasm | Chloramphenicol 3-Glucuronide [extracellular] ⇌ Chloramphenicol 3-Glucuronide [periplasm] | several | - | - | -
CHLPHNCLtex: Chloramphenicol diffusion extracellular to periplasm | Chloramphenicol [extracellular] ⇌ Chloramphenicol [periplasm] | several | - | - | -
tCAPpp: Chloramphenicol transport, reversible, hypothetical reaction, periplasmatic | Chloramphenicol [periplasm] ⇌ Chloramphenicol [cytoplasm] | several | - | - | -
CHOLATEtex: Cholate diffusion extracellular to periplasm | Cholate [extracellular] ⇌ Cholate [periplasm] | several | - | - | -
CLCXB_C_GLCtex: Carboxycelecoxib Glucuronide diffusion extracellular to periplasm | Carboxycelecoxib Glucuronide [extracellular] ⇌ Carboxycelecoxib Glucuronide [periplasm] | several | - | - | -
CLCXB_Ctex: Carboxycelecoxib diffusion extracellular to periplasm | Carboxycelecoxib [extracellular] ⇌ Carboxycelecoxib [periplasm] | several | - | - | -
CLCXB_GLCtex: Celecoxib Glucuronide diffusion extracellular to periplasm | Celecoxib Glucuronide [extracellular] ⇌ Celecoxib Glucuronide [periplasm] | several | - | - | -
CLCXBtex: Celecoxib diffusion extracellular to periplasm | Celecoxib [extracellular] ⇌ Celecoxib [periplasm] | several | - | - | -
CLOBI_Ctex: Clopidogrel Carboxylic Acid diffusion extracellular to periplasm | Clopidogrel Carboxylic Acid [extracellular] ⇌ Clopidogrel Carboxylic Acid [periplasm] | several | - | - | -
CLOBI_GLCtex: Clopidogrel Acyl-Beta-D-Glucuronide diffusion extracellular to periplasm | Clopidogrel Acyl-Beta-D-Glucuronide [extracellular] ⇌ Clopidogrel Acyl-Beta-D-Glucuronide [periplasm] | several | - | - | -
CLtex: Chloride diffusion extracellular to periplasm | Chloride [extracellular] ⇌ Chloride [periplasm] | several | - | - | -
r2137pp: Major Facilitator(MFS) TCDB:2.A.1.14.6, periplasmatic | Chloride [periplasm] ⇌ Chloride [cytoplasm] | several | - | - | -
CO2tex: carbon dioxide diffusion extracellular to periplasm | CO2 [extracellular] ⇌ CO2 [periplasm] | several | - | - | -
CO2tpp: CO2 Transporter via Diffusion, periplasmatic | CO2 [periplasm] ⇌ CO2 [cytoplasm] | several | - | - | -
COBALT2tex: Co2+ diffusion extracellular to periplasm | Co2+ [extracellular] ⇌ Co2+ [periplasm] | several | - | - | -
COBALTt5pp: cobalt transport in/out via permease (no H+), periplasmatic | Co2+ [cytoplasm] ⇌ Co2+ [periplasm] | several | - | - | -
CRO4t3pp: chromate transport out via proton antiport, periplasmatic | chromate [cytoplasm] + H+ [periplasm] ⇌ chromate [periplasm] + H+ [cytoplasm] | several | - | - | -
CRO4tex: chromate diffusion extracellular to periplasm | chromate [extracellular] ⇌ chromate [periplasm] | several | - | - | -
CRVSM1tex: cerivastatin-M1 diffusion extracellular to periplasm | cerivastatin-M1 [extracellular] ⇌ cerivastatin-M1 [periplasm] | several | - | - | -
CRVSM23tex: cerivastatin-M23 diffusion extracellular to periplasm | cerivastatin-M23 [extracellular] ⇌ cerivastatin-M23 [periplasm] | several | - | - | -
CTBTtex: crotonobetaine diffusion extracellular to periplasm | crotonobetaine [extracellular] ⇌ crotonobetaine [periplasm] | several | - | - | -
CTBTabcpp: Crotono-betaine ABC transport, periplasmatic | ATP [cytoplasm] + crotonobetaine [periplasm] + H2O [cytoplasm] → ADP [cytoplasm] + crotonobetaine [cytoplasm] + H+ [cytoplasm] + phosphate [cytoplasm] | several | - | - | -
CU2tex: Cu2+ diffusion extracellular to periplasm | Cu2+ [extracellular] ⇌ Cu2+ [periplasm] | several | - | - | -